Ascorbate and aldarate metabolism in Salmonella enterica subsp enterica serovar Enteritidis str 639016 6
Subsystem of AGORA2 Salmonella enterica subsp enterica serovar Enteritidis str 639016 6, a genome-scale metabolic model of Salmonella enterica subsp enterica serovar Enteritidis str 639016 6, version 2.01. It holds 6 reactions and 4 genes.

reaction | equation | compartment | EC | gene rule | PMID
ASCBPL: L-ascorbate 6-phosphate lactonase | L-ascorbate-6-phosphate + H2O → 3-keto-L-gulonate-6-phosphate + H+ | cytosol | 3.1.1.- | SEEE0166_RS30250 | -
GALCTD: galactarate dehydratase | D-Galactarate → 5-Dehydro-4-deoxy-D-glucarate + H2O | cytosol | 4.2.1.42 | SEEE0166_RS24880 | -
GLCRAL: 5-dehydro-4-deoxyglucarate aldolase | 5-Dehydro-4-deoxy-D-glucarate → 2-Hydroxy-3-oxopropanoate + Pyruvate | cytosol | 4.1.2.20 | SEEE0166_RS24875 | -
2DH3DGLCA: 2-dehydro-3-deoxyglucarate aldolase (EC 4.1.2.20) | 2-Hydroxy-3-oxopropanoate + Pyruvate ⇌ 2-Dehydro-3-deoxy-D-glucarate | cytosol | 4.1.2.20 | SEEE0166_RS24875 | -
GLCRD: glucarate dehydratase | D-glucarate(2-) → 5-Dehydro-4-deoxy-D-glucarate + H2O | cytosol | 4.2.1.40 | SEEE0166_RS35770 | -
GLCRHL: D-glucarate hydro-lyase | D-glucarate(2-) → 2-Dehydro-3-deoxy-D-glucarate + H2O | cytosol | 4.2.1.40 | SEEE0166_RS35770 | -